One subsystem of GCF_041226065.1 (pascalaldo/bigg_models_data), a genome-scale metabolic model of an organism or community that the file does not name: 9 reactions and 11 genes.
The model file names no subsystems; reactions are grouped by the subsystem or pathway that their identifiers have in BiGG, VMH, KEGG or MetaCyc, so a group may be only a fragment of its pathway.

1. 6PHBG_2
   Cellobiose 6 phosphate C12H21O14P + H2O => D-Glucose 6-phosphate + D-Glucose + 2 H+  (cytosol)
   Genes: CLOINNGCF_041226065_08340 or CLOINNGCF_041226065_10775 or CLOINNGCF_041226065_11565 or CLOINNGCF_041226065_12230

2. Beta-fructofuranosidase
   H2O + Alpha,alpha'-Trehalose 6-phosphate <=> D-Fructose + D-Glucose 6-phosphate  (cytosol)
   Genes: CLOINNGCF_041226065_03840

3. Maltose 6  phosphate glucosidase, EC 3.2.1.122
   H2O + Maltose 6'-phosphate <=> D-Glucose 6-phosphate + D-Glucose  (cytosol)
   Genes: CLOINNGCF_041226065_03840 or CLOINNGCF_041226065_11565

4. Beta-glucosidase, EC 3.2.1.21, 3.2.1.74
   Cellobiose + H2O <=> 2 D-Glucose  (cytosol)
   Genes: CLOINNGCF_041226065_03550

5. Beta-glucoside kinase
   ATP + Cellobiose + H2O => ADP + D-Glucose 6-phosphate + D-Glucose + H+  (cytosol)
   Genes: CLOINNGCF_041226065_04580

6. FFSD_2
   H2O + Sucrose 6-phosphate => Beta-D-fructose + D-Glucose 6-phosphate  (cytosol)
   Genes: CLOINNGCF_041226065_01015

7. Alpha glucosidase, EC 3.2.1.20
   H2O + Maltose => 2 D-Glucose  (cytosol)
   Genes: CLOINNGCF_041226065_07330

8. MNXR86162
   Maltose + Phosphate => H2O + Maltose 6'-phosphate  (cytosol)
   Genes: CLOINNGCF_041226065_07335

9. PGMT_2
   Beta D Glucose 1 phosphate => D-Glucose 6-phosphate  (cytosol)
   Genes: CLOINNGCF_041226065_18565

Subsystem: Starch and sucrose metabolism